One subsystem of filtered-Reactions.tbl (DriesClose/Validation-PaRMMoSaHN), a genome-scale metabolic model of an organism or community that the file does not name: 13 reactions and 1 gene.

- ATP + 2'-Deoxy-5-hydroxymethylcytidine-5'-diphosphate ⇌ ADP + 2'-Deoxy-5-hydroxymethylcytidine-5'-triphosphate in the cytosol. ATP:2'-deoxy-5-hydroxymethylcytidine-5'-diphosphate phosphotransferase (EC 2.7.4.6), encoded by NOEMGP_16245.
- ATP + UDP ⇌ ADP + UTP in the cytosol. ATP:UDP phosphotransferase (EC 2.7.4.6), encoded by NOEMGP_16245.
- ATP + GDP ⇌ ADP + GTP in the cytosol. ATP:GDP phosphotransferase (EC 2.7.4.6), encoded by NOEMGP_16245.
- ATP + NDP ⇌ ADP + NTP in the cytosol. ATP:nucleoside-diphosphate phosphotransferase (EC 2.7.4.6), encoded by NOEMGP_16245.
- ATP + CDP ⇌ ADP + CTP in the cytosol. ATP:CDP phosphotransferase (EC 2.7.4.6), encoded by NOEMGP_16245.
- ATP + IDP ⇌ ADP + ITP in the cytosol. ATP:IDP phosphotransferase (EC 2.7.4.6), encoded by NOEMGP_16245.
- H+ + ATP + dAMP ⇌ ADP + dADP in the cytosol. ATP:dAMP phosphotransferase (EC 2.7.4.3), encoded by NOEMGP_16245.
- ATP + dADP ⇌ ADP + dATP in the cytosol. ATP:dADP phosphotransferase (EC 2.7.4.6), encoded by NOEMGP_16245.
- ATP + dGDP ⇌ ADP + dGTP in the cytosol. ATP:dGDP phosphotransferase (EC 2.7.4.6), encoded by NOEMGP_16245.
- ATP + dTDP ⇌ ADP + TTP in the cytosol. ATP:dTDP phosphotransferase (EC 2.7.4.6), encoded by NOEMGP_16245.
- ATP + dCDP ⇌ ADP + dCTP in the cytosol. ATP:dCDP phosphotransferase (EC 2.7.4.6), encoded by NOEMGP_16245.
- ATP + dUDP ⇌ ADP + dUTP in the cytosol. ATP:dUDP phosphotransferase (EC 2.7.4.6), encoded by NOEMGP_16245.
- ATP + dIDP ⇌ ADP + dITP in the cytosol. ATP:dIDP phosphotransferase (EC 2.7.4.6), encoded by NOEMGP_16245.

Subsystem: purine deoxyribonucleosides salvage